Glycine, serine, alanine, and threonine metabolism in Lactobacillus versmoldensis DSM 14857 KCTC 3814
Subsystem of EMBL GEMs Lactobacillus versmoldensis DSM 14857 KCTC 3814, a genome-scale metabolic model of Lactobacillus versmoldensis DSM 14857 KCTC 3814. It holds 3 reactions and 2 genes.
The model file names no subsystems; reactions are grouped by the subsystem or pathway that their identifiers have in BiGG, VMH, KEGG or MetaCyc, so a group may be only a fragment of its pathway.

- L-Homoserine + NAD+ <=> L-Aspartate 4-semialdehyde + H+ + NADH in the cytosol. HSDx (EC 1.1.1.3), encoded by WP_010624033.1.
- L-Allo-threonine => Acetaldehyde + Glycine in the cytosol. L-allo-Threonine Aldolase (EC 4.1.2.5), encoded by WP_010623987.1.
- L-Threonine => Acetaldehyde + Glycine in the cytosol. Threonine aldolase (EC 4.1.2.5), encoded by WP_010623987.1.